UDP-N-acetyl-D-glucosamine biosynthesis I in an organism or community that the file does not name
Subsystem of GCA_001077535.2 (dienerlab/2026_strain_course), a genome-scale metabolic model of an organism or community that the file does not name. It holds 9 reactions and 4 genes.

1. D-glucose-6-phosphate aldose-ketose-isomerase, EC 5.3.1.9
   D-glucose-6-phosphate ⇌ D-fructose-6-phosphate  (cytosol)
   Genes: CP011968_1_3214
   KEGG R00771; MetaNetX MNXR106678

2. L-glutamine:D-fructose-6-phosphate isomerase (deaminating), EC 2.6.1.16
   L-Glutamine + D-fructose-6-phosphate ⇌ L-Glutamate + D-Glucosamine phosphate  (cytosol)
   Genes: CP011968_1_129
   KEGG R00768; MetaNetX MNXR106675

3. L-glutamine:D-fructose-6-phosphate isomerase (deaminating), EC 2.6.1.16
   L-Glutamine + 6-O-phosphonato-beta-D-fructofuranose ⇌ L-Glutamate + D-Glucosamine phosphate  (cytosol)
   Genes: CP011968_1_129

4. D-Glucosamine 1-phosphate 1,6-phosphomutase, EC 5.4.2.10
   D-Glucosamine1-phosphate ⇌ D-Glucosamine phosphate  (cytosol)
   Genes: CP011968_1_128
   KEGG R02060; MetaNetX MNXR102526

5. beta-D-Glucose 6-phosphate ketol-isomerase, EC 5.3.1.9
   beta-D-Glucose 6-phosphate ⇌ D-fructose-6-phosphate  (cytosol)
   Genes: CP011968_1_3214

6. alpha-D-Glucose 6-phosphate ketol-isomerase, EC 5.3.1.9
   D-glucose-6-phosphate ⇌ beta-D-Glucose 6-phosphate  (cytosol)
   Genes: CP011968_1_3214

7. Acetyl-CoA:D-glucosamine-1-phosphate N-acetyltransferase, EC 2.3.1.157
   Acetyl-CoA + D-Glucosamine1-phosphate → H+ + CoA + N-Acetyl-D-glucosamine1-phosphate  (cytosol)
   Genes: CP011968_1_3440

8. UTP:N-acetyl-alpha-D-glucosamine-1-phosphate uridylyltransferase, EC 2.7.7.23
   UTP + N-Acetyl-D-glucosamine1-phosphate ⇌ PPi + UDP-N-acetylglucosamine  (cytosol)
   Genes: CP011968_1_3440

9. alpha-D-Glucose 6-phosphate ketol-isomerase, EC 5.3.1.9
   6-O-phosphonato-alpha-D-glucopyranose ⇌ 6-O-phosphonato-beta-D-fructofuranose  (cytosol)
   Genes: CP011968_1_3214